Path2Models BMID000000140386: Methane metabolism
Organism: Deinococcus deserti (strain VCD115 / DSM 17065 / LMG 22923)
30 reactions and 60 genes.
The model assigns no subsystems; reactions are grouped by the KEGG pathway of their KEGG reaction, so a group may be only a fragment of its pathway. Arrows are two-way because the pipeline did not curate directions.

1. D-fructose-1,6-bisphosphate D-glyceraldehyde-3-phosphate-lyase (glycerone-phosphate-forming), EC 4.1.2.13
   D-fructofuranose 1,6-bisphosphate(4-) ⇌ D-glyceraldehyde 3-phosphate + glycerone phosphate  (intracellular)
   Genes: Deide_22060 or MetaCyc_GHOM_2499_MONOMER

2. ATP:D-fructose-6-phosphate 1-phosphotransferase, EC 2.7.1.11
   H(+) + D-fructofuranose 1,6-bisphosphate(4-) + ADP ⇌ ATP + beta-D-fructofuranose 6-phosphate(2-)  (intracellular)
   Genes: Deide_14610 or Deide_07360 or MetaCyc_GHOM_1668_MONOMER

3. D-Fructose-1,6-bisphosphate 1-phosphohydrolase, EC 3.1.3.11
   H2O + D-fructofuranose 1,6-bisphosphate(4-) ⇌ beta-D-fructofuranose 6-phosphate(2-) + phosphate  (intracellular)
   Genes: Deide_07360 or Deide_14610 or MetaCyc_GHOM_841_MONOMER

4. acetyl-CoA:phosphate acetyltransferase, EC 2.3.1.8
   CoA + acetyl phosphate(2-) ⇌ acetyl-CoA(4-) + phosphate  (intracellular)
   Genes: Deide_23230 or MetaCyc_GHOM_2622_MONOMER

5. Acetate:CoA ligase (AMP-forming), EC 6.2.1.1
   diphosphate(3-) + AMP + acetyl-CoA(4-) ⇌ CoA + acetate + ATP  (intracellular)
   Genes: Deide_05990 or Deide_23060 or MetaCyc_GHOM_679_MONOMER or MetaCyc_GHOM_2606_MONOMER

6. ATP:acetate phosphotransferase, EC 2.7.2.1, 2.7.2.15
   acetyl phosphate(2-) + ADP ⇌ acetate + ATP  (intracellular)
   Genes: Deide_23220 or MetaCyc_GHOM_2621_MONOMER

7. pyruvate:ferredoxin 2-oxidoreductase (CoA-acetylating), EC 1.2.7.-, 1.2.7.1
   H(+) + CO(2) + reduced ferredoxin + acetyl-CoA(4-) ⇌ CoA + oxidized ferredoxin + pyruvate  (intracellular)
   Genes: Deide_03160 or Deide_03170 or Deide_03900 or Deide_03910 or Deide_20540 or Deide_22710 or Deide_23470

8. ATP:pyruvate,water phosphotransferase, EC 2.7.9.2
   H2O + pyruvate + ATP ⇌ 2 H(+) + AMP + phosphoenolpyruvate + phosphate  (intracellular)
   Genes: Deide_17060 or Deide_00040 or MetaCyc_GHOM_1932_MONOMER

9. 2-phospho-D-glycerate hydro-lyase (phosphoenolpyruvate-forming), EC 4.2.1.11
   H2O + phosphoenolpyruvate ⇌ 2-phospho-D-glycerate  (intracellular)
   Genes: Deide_00030 or MetaCyc_GHOM_3_MONOMER

10. 2-Phospho-D-glycerate 2,3-phosphomutase, EC 5.4.2.1, 5.4.2.4
   3-phospho-D-glycerate ⇌ 2-phospho-D-glycerate  (intracellular)
   Genes: Deide_14100 or Deide_20400 or Deide_22540 or Deide_22650 or MetaCyc_GHOM_3483_MONOMER or MetaCyc_GHOM_2695_MONOMER or MetaCyc_GHOM_780_MONOMER or MetaCyc_GHOM_1610_MONOMER or MetaCyc_GHOM_1838_MONOMER or MetaCyc_GHOM_2316_MONOMER or MetaCyc_GHOM_2549_MONOMER or MetaCyc_GHOM_2561_MONOMER

11. ATP:(R)-glycerate 2-phosphotransferase, EC 2.7.1.165, 2.7.1.31
   H(+) + 2-phospho-D-glycerate + ADP ⇌ D-glycerate + ATP  (intracellular)
   Genes: MetaCyc_GHOM_761_MONOMER

12. D-Glycerate:NAD+ 2-oxidoreductase, EC 1.1.1.26, 1.1.1.29, 1.1.1.79, 1.1.1.81
   H(+) + NADH(2-) + 3-hydroxypyruvate ⇌ D-glycerate + NAD(+)  (intracellular)
   Genes: Deide_1p01720

13. (S)-malate:NAD+ oxidoreductase, EC 1.1.1.299, 1.1.1.37, 1.1.1.38
   H(+) + NADH(2-) + oxaloacetate ⇌ NAD(+) + (S)-malate  (intracellular)
   Genes: Deide_20240

14. (S)-Malate:CoA ligase (ADP-forming), EC 6.2.1.9
   CoA + ATP + (S)-malate ⇌ (S)-malyl-CoA + ADP + phosphate  (intracellular)
   Genes: MetaCyc_GHOM_1328_MONOMER

15. (3S)-3-carboxy-3-hydroxypropanoyl-CoA glyoxylate-lyase (acetyl-CoA-forming), EC 4.1.3.24
   acetyl-CoA(4-) + glyoxylate ⇌ (S)-malyl-CoA  (intracellular)

16. 3-Phospho-D-glycerate:NAD+ 2-oxidoreductase, EC 1.1.1.95
   H(+) + NADH(2-) + 3-phospho-hydroxypyruvate ⇌ 3-phospho-D-glycerate + NAD(+)  (intracellular)
   Genes: Deide_09800 or Deide_3p01400 or MetaCyc_GHOM_2835_MONOMER or MetaCyc_GHOM_1108_MONOMER

17. Formate:NAD+ oxidoreductase, EC 1.2.1.2
   formate + NAD(+) ⇌ NADH(2-) + CO(2)  (intracellular)
   Genes: Deide_2p01520 or MetaCyc_GHOM_3440_MONOMER

18. phosphate:oxaloacetate carboxy-lyase (adding phosphate;phosphoenolpyruvate-forming), EC 4.1.1.31
   H(+) + oxaloacetate + phosphate ⇌ CO(2) + H2O + phosphoenolpyruvate  (intracellular)
   Genes: Deide_08820 or Deide_12330

19. formate:NADP+ oxidoreductase, EC 1.2.1.2, 1.2.1.43
   formate + NADP(+) ⇌ CO(2) + NADPH  (intracellular)
   Genes: Deide_2p01520 or MetaCyc_GHOM_3440_MONOMER

20. methanol:NAD+ oxidoreductase, EC 1.1.1.244
   H(+) + NADH(2-) + formaldehyde ⇌ methanol + NAD(+)  (intracellular)
   Genes: Deide_2p00330

21. Methanol:oxygen oxidereductase, EC 1.1.3.13
   hydrogen peroxide + formaldehyde ⇌ methanol + dioxygen  (intracellular)
   Genes: Deide_2p00330

22. methanol:ferricytochrome-c oxidoreductase, EC 1.1.2.7
   2 H(+) + 2 ferrocytochrome c + formaldehyde ⇌ methanol + 2 ferricytochrome c  (intracellular)
   Genes: Deide_2p00330

23. (R)-2-phospho-3-sulfolactate phosphohydrolase, EC 3.1.3.71
   (2R)-2-O-phosphonato-3-sulfonatolactate(4-) + H2O ⇌ (R)-3-sulfolactate + phosphate  (intracellular)
   Genes: Deide_08120 or MetaCyc_GHOM_926_MONOMER

24. S-Formylglutathione hydrolase, EC 3.1.2.12
   H2O + S-formylglutathionate(1-) ⇌ H(+) + formate + glutathione  (intracellular)

25. S-(hydroxymethyl)glutathione synthase, EC 4.4.1.22
   formaldehyde + glutathione ⇌ S-(hydroxymethyl)glutathione(1-)  (intracellular)

26. O-phospho-L-serine phosphohydrolase, EC 3.1.3.2, 3.1.3.26, 3.1.3.3, 3.1.3.8
   H2O + O-phospho-L-serine ⇌ L-serine + phosphate  (intracellular)

27. L-Serine:glyoxylate aminotransferase, EC 2.6.1.45
   L-serine + glyoxylate ⇌ glycine + 3-hydroxypyruvate  (intracellular)
   Genes: Deide_11530 or Deide_20930 or MetaCyc_GHOM_1113_MONOMER

28. 5,10-Methylenetetrahydrofolate:glycine hydroxymethyltransferase, EC 2.1.2.1
   (6R)-5,10-methylenetetrahydrofolate + H2O + glycine ⇌ L-serine + (6S)-5,6,7,8-tetrahydrofolate  (intracellular)
   Genes: Deide_20930 or Deide_04960 or MetaCyc_GHOM_3157_MONOMER or MetaCyc_GHOM_1053_MONOMER or MetaCyc_GHOM_2383_MONOMER

29. 5,10-methylenetetrahydromethanopterin:glycine hydroxymethyltransferase, EC 2.1.2.-, 2.1.2.1
   H2O + glycine + 5,10-methylenetetrahydromethanopterin(3-) ⇌ L-serine + 5,6,7,8-tetrahydromethanopterin(3-)  (intracellular)
   Genes: Deide_20930

30. 3-Phosphoserine:2-oxoglutarate aminotransferase, EC 2.6.1.52
   2-oxoglutarate + O-phospho-L-serine ⇌ 3-phospho-hydroxypyruvate + L-glutamate  (intracellular)